Streptomycin biosynthesis in Bifidobacterium dentium JCM 1195 = DSM 20436
Subsystem of KBase model GCF_001042595.1, a genome-scale metabolic model of Bifidobacterium dentium JCM 1195 = DSM 20436. It holds 5 reactions and 5 genes.
The model file names no subsystems; reactions are grouped by the subsystem or pathway that their identifiers have in BiGG, VMH, KEGG or MetaCyc, so a group may be only a fragment of its pathway.

1. dTTP:alpha-D-glucose-1-phosphate thymidylyltransferase (rxn01675_c0), EC 2.7.7.24
   Glucose-1-phosphate + TTP <=> PPi + dTDPglucose  (cytosol)
   Genes: rfbA
   KEGG R02328

2. dTDPglucose 4,6-hydro-lyase (rxn01997_c0), EC 4.2.1.46
   dTDPglucose => H2O + dTDP-4-oxo-6-deoxy-D-glucose  (cytosol)
   Genes: rfbB and BBDE_RS09780
   KEGG R06513

3. dTDP-4-dehydro-6-deoxy-D-glucose 3,5-epimerase (rxn02000_c0), EC 5.1.3.13
   dTDP-4-oxo-6-deoxy-D-glucose <=> dTDP-4-oxo-L-rhamnose  (cytosol)
   Genes: BBDE_RS08940
   KEGG R06514

4. dTDP-6-deoxy-L-mannose:NADP+ 4-oxidoreductase (rxn02003_c0), EC 1.1.1.133
   NADP + dTDP-rhamnose <=> NADPH + H+ + dTDP-4-oxo-L-rhamnose  (cytosol)
   Genes: BBDE_RS08940
   KEGG R02777

5. 1D-myo-Inositol 3-phosphate phosphohydrolase (rxn00883_c0), EC 3.1.3.25
   H2O + Inositol 3-phosphate => Phosphate + L-Inositol  (cytosol)
   Genes: BBDE_RS03675
   KEGG R01187

Genes: BBDE_RS08940, rfbB, BBDE_RS09780, rfbA, BBDE_RS03675